S1SBMLmodel (Benjamin-Reyes-S/Constraint_Based_Models_statistics-comparison): Tyrosine degradation
Organism: Homo sapiens
6 reactions and 8 genes.

1. TYRTA L-Tyrosine + 2-Oxoglutarate --> 3-(4-Hydroxyphenyl)pyruvate + L-Glutamate, EC 2.6.1.1, 2.6.1.5, 2.6.1.27, 2.6.1.42, 2.6.1.57, 2.6.1.9
   2-Oxoglutarate + L-Tyrosine <-> 3-(4-Hydroxyphenyl)pyruvate + L-Glutamate  (cytosol)
   Genes: GOT1 or GOT2 or TAT
   Rhea 15093; KEGG R00734; MetaNetX MNXR105000

2. 34HPPOR 3-(4-Hydroxyphenyl)pyruvate + Oxygen --> Homogentisate + CO2, EC 1.13.11.27
   Oxygen + 3-(4-Hydroxyphenyl)pyruvate -> CO2 + Homogentisate  (cytosol)
   Genes: HPD
   Rhea 16190, 16189; KEGG R02521; MetaNetX MNXR94843

3. HGNTOR Homogentisate + Oxygen --> 4-Maleylacetoacetate, EC 1.13.11.5
   Oxygen + Homogentisate -> H + 4-Maleylacetoacetate  (cytosol)
   Genes: HGD
   Rhea 15450, 15449; KEGG R02519; MetaNetX MNXR100628

4. MACACI 4-Maleylacetoacetate --> 4-Fumarylacetoacetate, EC 5.2.1.2
   4-Maleylacetoacetate -> 4-Fumarylacetoacetate  (cytosol)
   Genes: GSTZ1
   Rhea 14817; KEGG R03181; MetaNetX MNXR101325

5. FUMAC 4-Fumarylacetoacetate + H2O --> Acetoacetate + Fumarate, EC 3.7.1.2
   H2O + 4-Fumarylacetoacetate -> H + Acetoacetate + Fumarate  (cytosol)
   Genes: FAH
   Rhea 10245, 10244; KEGG R01364; MetaNetX MNXR99706

6. TYRTB MitoCore L-Tyrosine + H2O + Oxygen --> 3-(4-Hydroxyphenyl)pyruvate + Ammonia + Hydrogen peroxide, EC 1.4.3.2
   L-Tyrosine + H2O + Oxygen -> Ammonia + Hydrogen peroxide + 3-(4-Hydroxyphenyl)pyruvate  (cytosol)
   Genes: IL4I1
   Rhea 61248; KEGG R00729; MetaNetX MNXR104995